One subsystem of Path2Models BMID000000140846, a genome-scale metabolic model of Zymomonas mobilis subsp. mobilis (strain NCIB 11163): 2 reactions and 2 genes.
The model assigns no subsystems; reactions are grouped by the KEGG pathway of their KEGG reaction, so a group may be only a fragment of its pathway. Arrows are two-way because the pipeline did not curate directions.

reaction | equation | compartment | EC | gene rule | PMID
Phosphonoacetate phosphonohydrolase | H2O + hydrogen phosphonatoacetate(2-) <=> H(+) + acetate + phosphate | intracellular | 3.11.1.2 | Za10_1392 | -
alpha-D-Ribose-1,2-cyclic-phosphate-5-phosphate + H2O <=> D-Ribose 1,5-bisphosphate | kegg_C20440 + H2O <=> alpha-D-ribose 1,5-bisphosphate | intracellular | 3.1.4.55 | Za10_0224 | -

Subsystem: Phosphonate and phosphinate metabolism